EMBL GEMs Leuconostoc gelidum subsp gasicomitatum LMG 18811 type strain LMG 18811: Carbohydrates and related molecules
Organism: Leuconostoc gelidum subsp gasicomitatum LMG 18811 type strain LMG 18811
11 reactions and 8 genes.
The model file names no subsystems; reactions are grouped by the subsystem or pathway that their identifiers have in BiGG, VMH, KEGG or MetaCyc, so a group may be only a fragment of its pathway.

1. Arabinose reductase, EC 1.1.1.2, 1.1.1.21
   L-Arabinose + H+ + Nicotinamide adenine dinucleotide phosphate - reduced ⇌ Nicotinamide adenine dinucleotide phosphate + L Arabinitol  (cytosol)
   Genes: WP_010384018.1

2. Beta glucosidase  cellobiose, EC 3.2.1.21, 3.2.1.74
   H2O + Cellobiose → 2 D-Glucose  (extracellular space)
   Genes: WP_010391122.1

3. Beta glucosidase  methyl alpha D glucoside, EC 3.2.1.21
   H2O + Alpha Methyl D glucoside → D-Glucose + Methanol  (extracellular space)
   Genes: WP_010391122.1

4. Beta glucosidase, EC 3.2.1.21
   H2O + Beta Methylglucoside → D-Glucose + Methanol  (extracellular space)
   Genes: WP_010391122.1

5. Glyoxalate carboligase, EC 4.1.1.47
   2 Glyoxylate + H+ → CO2 + 2 Hydroxy 3 oxopropanoate  (cytosol)
   Genes: WP_013231625.1

6. 2 hydroxy 3 oxopropionate reductase  NAD, EC 1.1.1, 1.1.1.60
   (R)-Glycerate + Nicotinamide adenine dinucleotide ⇌ H+ + Nicotinamide adenine dinucleotide - reduced + 2 Hydroxy 3 oxopropanoate  (cytosol)
   Genes: WP_010381654.1

7. Gluconokinase, EC 2.7.1.12
   ATP + D Gluconate → 6-Phospho-D-gluconate + ADP + H+  (cytosol)
   Genes: WP_013231780.1

8. Maltodextrin glucosidase  dextrin
   2 H2O + Dextrin → 2 D-Glucose  (cytosol)
   Genes: WP_010387045.1

9. B phosphoglucomutase, EC 5.4.2.6
   Beta D glucose 6 phosphate ⇌ Beta D Glucose 1 phosphate  (cytosol)
   Genes: WP_013231210.1

10. Salicin 6 phosphate glucohydrolase, EC 3.2.1.86
   H2O + Salicin 6-phosphate → D-Glucose 6-phosphate + 2 Hydroxymethyl phenol  (cytosol)
   Genes: WP_013231379.1

11. Succinate dehydrogenase
   Flavin adenine dinucleotide reduced [cytosol] + 2 H+ [extracellular space] + Menaquinone 7 [cytosol] → Flavin adenine dinucleotide oxidized [cytosol] + 2 H+ [cytosol] + Menaquinol 7 [cytosol]